1352356.3 (emmamglass/PATHGENN): Alanine, aspartate and glutamate metabolism
Organism: Helicobacter pylori SouthAfrica20
15 reactions and 15 genes.
The model file names no subsystems; reactions are grouped by the subsystem or pathway that their identifiers have in BiGG, VMH, KEGG or MetaCyc, so a group may be only a fragment of its pathway.
Gene identifiers with a prefix, such as hpys:HPSA20_1617, appear to be sequence matches in KEGG and can belong to other species.

1. L-Alanine:NAD+ oxidoreductase (deaminating), EC 1.4.1.1
   NAD + L-Alanine + H2O <=> NADH + NH3 + Pyruvate + H+  (cytosol)
   Genes: hpys:HPSA20_1617

2. Alanine--Glyoxylate Aminotransferase, EC 2.6.1.44
   L-Alanine + Glyoxalate <=> Pyruvate + Glycine  (cytosol)
   Genes: psyc:DABAL43B_1131

3. 2-Oxosuccinamate amidohydrolase, EC 3.5.1.-, 3.5.1.3
   2-Oxosuccinamate + H2O <=> Oxaloacetate + NH3  (cytosol)
   Genes: hpys:HPSA20_0344

4. 2-oxoglutarate-glutamate aminotransferase, EC 2.6.1.1
   2-Oxoglutarate + L-Aspartate <=> L-Glutamate + Oxaloacetate  (cytosol)
   Genes: hes:HPSA_03195 or hpys:HPSA20_0701

5. (S)-1-Pyrroline-5-Carboxylate:Nadp+ Oxidoreductase, EC 1.5.1.12
   1-Pyrroline-5-carboxylate + 2 H2O + NADP <=> NADPH + L-Glutamate + H+  (cytosol)
   Genes: hpys:HPSA20_0065

6. 1-Pyrroline-5-Carboxylate Dehydrogenase, EC 1.5.1.12
   2 H2O + NAD + 1-Pyrroline-5-carboxylate <=> NADH + L-Glutamate + H+  (cytosol)
   Genes: hpys:HPSA20_0065

7. Glutamate-Ammonia Ligase, EC 6.3.1.2
   ATP + NH3 + L-Glutamate => ADP + Phosphate + L-Glutamine + H+  (cytosol)
   Genes: hpys:HPSA20_0558

8. GLUN, EC 3.5.1.2, 3.5.1.38, 6.3.5.4
   H2O + L-Glutamine => NH3 + L-Glutamate  (cytosol)
   Genes: haxi:HAALTHF_04080n or hey:MWE_1438 or hpys:HPSA20_0974 or hes:HPSA_06075

9. GOGAT, EC 1.4.1.13
   NADP + 2 L-Glutamate <=> NADPH + 2-Oxoglutarate + L-Glutamine + H+  (cytosol)
   Genes: fpe:Ferpe_2010

10. 2-Oxoglutaramate amidohydrolase, EC 3.5.1.-, 3.5.1.111, 3.5.1.3
   2-Oxoglutaramate + H2O <=> NH3 + 2-Oxoglutarate  (cytosol)
   Genes: hpys:HPSA20_0344

11. Glutamate Dehydrogenase 2, EC 1.4.1.3, 1.4.1.4
   H2O + NADP + L-Glutamate <=> NADPH + NH3 + 2-Oxoglutarate + H+  (cytosol)
   Genes: fpe:Ferpe_2010

12. Glucosamine--Fructose-6-Phosphate Aminotransferase (Isomerizing), EC 2.6.1.16
   L-Glutamine + D-fructose-6-phosphate <=> L-Glutamate + D-Glucosamine phosphate  (cytosol)
   Genes: hpys:HPSA20_1604

13. L-aspartate:L-glutamine amido-ligase (AMP-forming), EC 6.3.5.4
   H2O + ATP + L-Aspartate + L-Glutamine => PPi + AMP + L-Glutamate + 2 H+ + L-Asparagine  (cytosol)

14. ASNN, EC 3.5.1.1, 3.5.1.38
   L-Asparagine + H2O => NH3 + L-Aspartate  (cytosol)
   Genes: hpys:HPSA20_0757

15. L-Aspartate ammonia-lyase, EC 3.5.1.38, 4.3.1.1
   L-Aspartate <=> Fumarate + NH3  (cytosol)
   Genes: hpys:HPSA20_0677

Genes: hpys:HPSA20_1617, hpys:HPSA20_0344, hpys:HPSA20_0677, psyc:DABAL43B_1131, hpys:HPSA20_0065, hes:HPSA_03195, hpys:HPSA20_0701, hpys:HPSA20_0757, haxi:HAALTHF_04080n, hey:MWE_1438, hpys:HPSA20_0974, hes:HPSA_06075, hpys:HPSA20_0558, fpe:Ferpe_2010, hpys:HPSA20_1604